Pathway: Riboflavin metabolism - Legionella pneumophila subsp. pneumophila Philadelphia 1 (serogroup 1)
KEGG pathway lpn00740
Organism: Legionella pneumophila subsp. pneumophila Philadelphia 1 (serogroup 1) (Prokaryotes > Bacteria > other Gammaproteobacteria > Legionella)
Derived from the reference map by orthology, which does not show that the pathway is active here.
Class: Metabolism > Metabolism of cofactors and vitamins

[Riboflavin biosynthesis, plants and bacteria, GTP => riboflavin/FMN/FAD (module M00125, partly present)]
1) GTP => 2,5-Diamino-6-(5-phospho-D-ribosylamino)pyrimidin-4(3H)-one. GTP + 4 H2O <=> Formate + 2,5-Diamino-6-(5-phospho-D-ribosylamino)pyrimidin-4(3H)-one + 2 Orthophosphate (R00425, EC 3.5.4.25). Catalysed by 3,4-dihydroxy 2-butanone 4-phosphate synthase / GTP cyclohydrolase II: ribA (lpg1179).
2) 2,5-Diamino-6-(5-phospho-D-ribosylamino)pyrimidin-4(3H)-one => 5-Amino-6-(5'-phosphoribosylamino)uracil. 2,5-Diamino-6-(5-phospho-D-ribosylamino)pyrimidin-4(3H)-one + H2O <=> 5-Amino-6-(5'-phosphoribosylamino)uracil + Ammonia (R03459, EC 3.5.4.26). Catalysed by diaminohydroxyphosphoribosylaminopyrimidine deaminase / 5-amino-6-(5-phosphoribosylamino)uracil reductase: ribD (lpg1177).
3) 5-Amino-6-(5'-phosphoribosylamino)uracil => 5-Amino-6-(5'-phospho-D-ribitylamino)uracil. 5-Amino-6-(5'-phospho-D-ribitylamino)uracil + NADP+ <=> 5-Amino-6-(5'-phosphoribosylamino)uracil + NADPH + H+ (R03458, EC 1.1.1.193). Catalysed by diaminohydroxyphosphoribosylaminopyrimidine deaminase / 5-amino-6-(5-phosphoribosylamino)uracil reductase: ribD.
4) 5-Amino-6-(5'-phospho-D-ribitylamino)uracil => 5-Amino-6-(1-D-ribitylamino)uracil. Reaction R07280. No gene is listed for this step.
5) New starting compound: D-Ribulose 5-phosphate => L-3,4-Dihydroxybutan-2-one 4-phosphate. D-Ribulose 5-phosphate <=> L-3,4-Dihydroxybutan-2-one 4-phosphate + Formate (R07281, EC 4.1.99.12). Catalysed by 3,4-dihydroxy 2-butanone 4-phosphate synthase / GTP cyclohydrolase II: ribA.
6) 5-Amino-6-(1-D-ribitylamino)uracil + L-3,4-Dihydroxybutan-2-one 4-phosphate => 6,7-Dimethyl-8-(D-ribityl)lumazine. 5-Amino-6-(1-D-ribitylamino)uracil + L-3,4-Dihydroxybutan-2-one 4-phosphate <=> 6,7-Dimethyl-8-(D-ribityl)lumazine + 2 H2O + Orthophosphate (R04457, EC 2.5.1.78). Catalysed by 6,7-dimethyl-8-ribityllumazine synthase: ribH (lpg1180).
7) 6,7-Dimethyl-8-(D-ribityl)lumazine => Riboflavin. 2 6,7-Dimethyl-8-(D-ribityl)lumazine <=> Riboflavin + 5-Amino-6-(1-D-ribitylamino)uracil (R00066, EC 2.5.1.9). Catalysed by riboflavin synthase: ribE (lpg1178).
8) Riboflavin => FMN. ATP + Riboflavin <=> ADP + FMN (R00549, EC 2.7.1.26). Catalysed by riboflavin kinase / FMN adenylyltransferase: ribF (lpg0936).
9) FMN => FAD. ATP + FMN <=> Diphosphate + FAD (R00161, EC 2.7.7.2). Catalysed by riboflavin kinase / FMN adenylyltransferase: ribF.

[Further reactions]
Dimethylallyl phosphate + Reduced FMN => Prenylated FMNH2. Dimethylallyl phosphate + Reduced FMN <=> Prenylated FMNH2 + Orthophosphate (R11225, EC 2.5.1.129). Catalysed by flavin prenyltransferase: lpg2883.
